One subsystem of Diaphorobacter-nitroreducens (paromita98/RECONSTRUCTION-OF-GENOME-SCALE-METABOLIC-MODEL), a genome-scale metabolic model of Diaphorobacter nitroreducens: 6 reactions and 4 genes.

reaction | equation | compartment | EC | gene rule | PMID
Dodecanoyl-[acyl-carrier-protein] hydrolase | H2O + Dodecanoyl-ACP => H+ + ACP + ddca | cytosol | 3.1.2.21 | NZ_CP016278_1_1625384_1623642 or NZ_CP016278_1_1688778_1690583 or NZ_CP016278_1_2141521_2139230 or NZ_CP016278_1_3204459_3202159 | -
fatty-acyl-ACP hydrolase | H2O + Decanoyl-ACP => H+ + ACP + Decanoate | cytosol | 3.1.2.14 | - | -
fatty-acyl-ACP hydrolase | H2O + Myristoyl-ACP => H+ + ACP + Myristic acid | cytosol | 3.1.2.14 | - | -
fatty-acyl-ACP hydrolase | H2O + Octanoyl-ACP => H+ + ACP + octanoate | cytosol | 3.1.2.14 | - | -
fatty-acyl-ACP hydrolase | H2O + Octadecanoyl-ACP => H+ + ACP + ocdca | cytosol | 3.1.2.14 | - | -
RXN-9548 | H2O + Stearoyl-[acyl-carrier protein] => H+ + ACP + ocdca | cytosol | 3.1.2.14 | - | -

Subsystem: acyl-[acyl-carrier protein] thioesterase pathway